Inositol phosphate metabolism in Sinorhizobium meliloti 1021
Subsystem of Sinorhizobium meliloti 1021 (ModelSEED/ProjectNotebooks), a genome-scale metabolic model of Sinorhizobium meliloti 1021. It holds 5 reactions and 5 genes.
The model file names no subsystems; reactions are grouped by the subsystem or pathway that their identifiers have in BiGG, VMH, KEGG or MetaCyc, so a group may be only a fragment of its pathway.

reaction | equation | compartment | EC | gene rule | PMID
myo-Inositol 1-phosphate phosphahydrolase | H2O + Inositol 1-phosphate -> L-Inositol + H+ + Phosphate | cytosol | 3.1.3.25 | peg_4983 or peg_4072 | -
myo-Inositol 4-phosphate phosphahydrolase | H2O + Inositol 4-phosphate -> L-Inositol + H+ + Phosphate | cytosol | 3.1.3.25 | peg_4983 or peg_4072 | -
2,4,6/3,5-Pentahydroxycyclohexanone hydro-lyase | 2-Inosose -> DKDI + H2O | cytosol | 4.2.1.44 | peg_1646 | -
rxn12147 | DKDI + H2O -> 5-Deoxy glucuronic acid + H+ | cytosol | 3.7.1.-, 3.7.1.22 | peg_1647 | -
rxn12146 | 5-Deoxy glucuronic acid <-> DKH | cytosol | 5.3.1.- | peg_1645 | -